2702.527 (emmamglass/bacterialvaginosis_interactions): Nicotinate and nicotinamide metabolism
Organism: Gardnerella vaginalis
13 reactions and 14 genes.
The model file names no subsystems; reactions are grouped by the subsystem or pathway that their identifiers have in BiGG, VMH, KEGG or MetaCyc, so a group may be only a fragment of its pathway.
Identifiers like gvg:HMPREF0421_20594 are KEGG genes, often of other species, which seem to stand in for this genome's matching genes.

reaction | equation | compartment | EC | gene rule | PMID
rxn38696_c: Rxnbwi-19.X | ATP + NAD <=> NADP + ADP + H+ | cytosol | 2.7.1.23 | gvg:HMPREF0421_20594 | -
rxn38181_c: NAD diphosphatase | H2O + NAD => AMP + 2 H+ + Nicotinamide ribonucleotide | cytosol | 3.6.1.22, 3.6.1.9 | poc:NCTC13071_01717 | -
rxn35311_c: Atp:Nicotinamide-Nucleotide Adenylyltransferase, Nucleus | Nicotinamide ribonucleotide + ATP <=> NAD + PPi | cytosol | 2.7.7.1, 2.7.7.18 | mul:MUL_3692 or gvh:HMPREF9231_0707 | -
rxn01669_c: Nicotinamide-D-ribonucleotide amidohydrolase | H2O + Nicotinamide ribonucleotide <=> NH3 + Nicotinate ribonucleotide | cytosol | 3.5.1.42 | gvg:HMPREF0421_20869 | -
rxn35310_c: Atp:Nicotinamide-Nucleotide Adenylyltransferase, Nucleus | ATP + Nicotinate ribonucleotide => Deamido-NAD + PPi | cytosol | 2.7.7.1, 2.7.7.18 | mul:MUL_3692 or gvh:HMPREF9231_0707 | -
rxn02154_c: Deamino-NAD+ nucleotidohydrolase | H2O + Deamido-NAD <=> AMP + 2 H+ + Nicotinate ribonucleotide | cytosol | 3.6.1.22, 3.6.1.9 | poc:NCTC13071_01717 | -
rxn31946_c: Nicotinate Phosphoribosyltransferase | PPi + Nicotinate ribonucleotide <=> PRPP + Niacin | cytosol | 2.4.2.11 | aaxa:NCTC10138_01451 or gvh:HMPREF9231_0401 | -
rxn38280_c: Nicotinamidase | H2O + Nicotinamide <=> NH3 + Niacin | cytosol | 3.5.1.19, 3.5.1.4 | tep:TepRe1_1603 | -
rxn02400_c: Nicotinate D-ribonucleotide phosphohydrolase | H2O + Nicotinate ribonucleotide => Nicotinate D-ribonucleoside + Phosphate | cytosol | 3.1.3.5 | bih:BIP78_1623 | -
rxn33083_c: Nad(+) Synthase (Glutamine-Hydrolysing) | H2O + ATP + L-Glutamine + Deamido-NAD => NAD + PPi + AMP + L-Glutamate + 2 H+ | cytosol | 6.3.5.1 | gvg:HMPREF0421_20632 | -
rxn30860_c: Nicotinamide ribonucleotide phosphohydrolase | H2O + Nicotinamide ribonucleotide <=> Phosphate + N-Ribosylnicotinamide | cytosol | 3.1.3.5 | bih:BIP78_1623 | -
rxn15165_c: N-ribosylnicotinamide ribohydrolase | N-Ribosylnicotinamide + H2O => Nicotinamide + beta-D-Ribofuranose + H+ | cytosol | 3.2.2.-, 3.2.2.1 | tta:Theth_1215 or gvh:HMPREF9231_1032 or gvg:HMPREF0421_21146 | -
rxn07346_c: 2,6-dihydroxypseudooxynicotinehydrolase | 2,6-Dihydroxypseudooxynicotine + H2O <=> 4-Methylaminobutyrate + 2,6-Dihydroxypyridine + H+ | cytosol | 3.7.1.-, 3.7.1.19 | nca:Noca_0613 | -

Genes: tta:Theth_1215, gvh:HMPREF9231_1032, gvg:HMPREF0421_21146, gvg:HMPREF0421_20594, tep:TepRe1_1603, mul:MUL_3692, gvh:HMPREF9231_0707, poc:NCTC13071_01717, nca:Noca_0613, gvg:HMPREF0421_20869, aaxa:NCTC10138_01451, gvh:HMPREF9231_0401, bih:BIP78_1623, gvg:HMPREF0421_20632